output_pathwaytools_CFT073 (PaulineGHG/aucomana): flavin biosynthesis III (fungi)
Organism: an organism or community that the file does not name
4 reactions and 4 genes.

1. 3,4-dihydroxy-2-butanone 4-phosphate synthase
   D-ribulose 5-phosphate -> H+ + formate + 1-deoxy-L-glycero-tetrulose 4-phosphate  (cytosol)
   Genes: c3795

2. 6,7-dimethyl-8-ribityllumazine synthase
   5-amino-6-(D-ribitylamino)uracil + 1-deoxy-L-glycero-tetrulose 4-phosphate -> H+ + 6,7-dimethyl-8-(1-D-ribityl)lumazine + phosphate + 2 H2O  (cytosol)
   Genes: c0525

3. Riboflavin synthase alpha chain
   H+ + 2 6,7-dimethyl-8-(1-D-ribityl)lumazine -> 5-amino-6-(D-ribitylamino)uracil + riboflavin  (cytosol)
   Genes: (c2056) or (c0525)

4. GTP cyclohydrolase II
   3 H2O + GTP -> 2 H+ + diphosphate + 2,5-diamino-6-(5-phospho-D-ribosylamino)pyrimidin-4(3H)-one + formate  (cytosol)
   Genes: c1746